One subsystem of 1382921.3 (emmamglass/PATHGENN), a genome-scale metabolic model of Helicobacter pylori oki112: 18 reactions and 24 genes.
The model file names no subsystems; reactions are grouped by the subsystem or pathway that their identifiers have in BiGG, VMH, KEGG or MetaCyc, so a group may be only a fragment of its pathway.
Identifiers like aae:aq_2114 are KEGG genes, often of other species, which seem to stand in for this genome's matching genes.

1. 5-Methylthio-5-deoxy-D-ribose-1-phosphate ketol-isomerase, EC 5.3.1.23
   methylthioribose-1-phosphate <-> methylthioribulose-1-phosphate  (cytosol)
   Genes: aae:aq_2114

2. L-Cystine L-Cysteine-Lyase (Deaminating), EC 4.4.1.1, 4.4.1.8
   L-Cystine + H2O <-> Thiocysteine + NH3 + Pyruvate  (cytosol)
   Genes: hpyb:HPOKI102_00830

3. Beta-cystathionase, EC 4.4.1.8
   (2R)-2-azaniumyl-4-{[(2R)-2-azaniumyl-2-carboxylatoethyl]sulfanyl}butanoate + H2O -> NH3 + Pyruvate + Homocysteine  (cytosol)
   Genes: hpyb:HPOKI102_00830

4. 5-Methyltetrahydrofolate:L-homocysteine S-methyltransferase, EC 2.1.1.13
   5-Methyltetrahydrofolate + Homocysteine <-> L-Methionine + Tetrahydrofolate  (cytosol)
   Genes: daa:AKL17_2636

5. Methionine Adenosyltransferase, EC 2.5.1.6
   H2O + ATP + L-Methionine -> Phosphate + PPi + S-Adenosyl-L-methionine + H+  (cytosol)
   Genes: hpyc:HPOKI112_01275

6. DNA (cytosine-5-)-methyltransferase, EC 2.1.1.37
   S-Adenosyl-L-methionine + DNA cytosine <-> DNA 5-methylcytosine + S-Adenosyl-homocysteine + H+  (cytosol)
   Genes: hpyc:HPOKI112_02045 or hpyc:HPOKI112_00505 or gle:CJD39_08640 or leq:BCB68_09495 or hpp:HPP12_0048 or hcn:HPB14_00245 or hpyl:HPOK310_0465 or hpyb:HPOKI102_05910 or mbh:MMB_0688 or aarg:Aargi30884_20100 or ank:AnaeK_3948 or sgq:SGLAD_v1c04160 or hhp:HPSH112_02575

7. S-Adenosyl-L-homocysteine homocysteinylribohydrolase, EC 3.2.2.9
   H2O + S-Adenosyl-homocysteine <-> S-Ribosylhomocysteine + Adenine  (cytosol)
   Genes: hpyc:HPOKI112_00725

8. 5'-methylthioadenosine nucleosidase, EC 3.2.2.16, 3.2.2.9
   5-Methylthioadenosine + H2O <-> 5-Methylthio-D-ribose + Adenine  (cytosol)
   Genes: hpyc:HPOKI112_00725

9. S-(5-deoxy-D-ribos-5-yl)-L-homocysteine homocysteine-lyase[(4S)-4,5-dihydroxypentan-2,3-dione-forming], EC 4.4.1.21
   S-Ribosylhomocysteine -> N-(3-Oxododecanoyl)homoserine lactone + Homocysteine  (cytosol)
   Genes: hpyb:HPOKI102_00825

10. L-Serine hydro-lyase (deaminating), EC 4.3.1.17
   L-Serine <-> Dehydroalanine + H2O  (cytosol)
   Genes: hpyc:HPOKI112_00940

11. Serine Acetyltransferase, EC 2.3.1.30
   Acetyl-CoA + L-Serine <-> CoA + O-Acetyl-L-serine  (cytosol)
   Genes: hpg:HPG27_1157

12. Cysteine Synthase, EC 2.5.1.47, 2.5.1.65
   H2S + O-Acetyl-L-serine -> Acetate + L-Cysteine  (cytosol)
   Genes: hpyc:HPOKI112_00825

13. CGT, EC 2.6.1.1, 2.6.1.3
   Mercaptopyruvate + L-Glutamate <-> L-Cysteine + 2-Oxoglutarate  (cytosol)
   Genes: hpyc:HPOKI112_03690

14. L-Cysteate:2-oxoglutarate aminotransferase, EC 2.6.1.1
   L-Cysteate + 2-Oxoglutarate <-> 3-Sulfopyruvate + L-Glutamate  (cytosol)
   Genes: hpyc:HPOKI112_03690

15. 3-Sulfino-L-Alanine:2-Oxoglutarate Aminotransferase, EC 2.6.1.1
   3-Sulfinoalanine + 2-Oxoglutarate <-> 3-Sulfinopyruvate + L-Glutamate  (cytosol)
   Genes: hpyc:HPOKI112_03690

16. L-Cysteine Hydrogen-Sulfide-Lyase (Deaminating; Pyruvate-Forming), EC 4.1.99.1, 4.4.1.1, 4.4.1.28
   H2O + L-Cysteine -> NH3 + Pyruvate + H+ + H2S  (cytosol)
   Genes: hpyb:HPOKI102_00830

17. Putrescine Aminopropyltransferase, EC 2.5.1.16
   S-Adenosylmethioninamine + Putrescine <-> Spermidine + H+ + 5-Methylthioadenosine  (cytosol)
   Genes: hpyc:HPOKI112_02860

18. S-Adenosylmethioninamine:Spermidine 3-Aminopropyltransferase, EC 2.5.1.16, 2.5.1.22
   Spermine + H+ + 5-Methylthioadenosine <-> Spermidine + S-Adenosylmethioninamine  (cytosol)
   Genes: hpyc:HPOKI112_02860

Genes: hpyc:HPOKI112_00725, hpyc:HPOKI112_03690, hpyc:HPOKI112_02045, hpyc:HPOKI112_00505, gle:CJD39_08640, leq:BCB68_09495, hpp:HPP12_0048, hcn:HPB14_00245, hpyl:HPOK310_0465, hpyb:HPOKI102_05910, mbh:MMB_0688, aarg:Aargi30884_20100, ank:AnaeK_3948, sgq:SGLAD_v1c04160, hhp:HPSH112_02575, hpyb:HPOKI102_00825, aae:aq_2114, hpyc:HPOKI112_02860, hpyc:HPOKI112_01275, hpyc:HPOKI112_00825, hpyb:HPOKI102_00830, hpyc:HPOKI112_00940, daa:AKL17_2636, hpg:HPG27_1157

Subsystem: Cysteine and methionine metabolism